# Cardiolipin Biosynthesis CL(a-13:0/i-20:0/i-19:0/18:2(9Z,11Z)) (SMP0048067, PW048973)

Organism: Homo sapiens
Category: Disease

## Summary
Cardiolipin (CL) is an important component of the inner mitochondrial membrane where it constitutes about 20% of the total lipid composition. It is essential for the optimal function of numerous enzymes that are involved in mitochondrial energy metabolism. (Wikipedia) Cardiolipin biosynthesis occurs mainly in the mitochondria, but there also exists an alternative synthesis route for CDP-diacylglycerol that takes place in the endoplasmic reticulum. This second route may supplement this pathway. All membrane-localized enzymes are coloured dark green in the image. First, dihydroxyacetone phosphate (or glycerone phosphate) from glycolysis is used by the cytosolic enzyme glycerol-3-phosphate dehydrogenase [NAD(+)] to synthesize sn-glycerol 3-phosphate. Second, the mitochondrial outer membrane enzyme glycerol-3-phosphate acyltransferase esterifies an acyl-group to the sn-1 position of sn-glycerol 3-phosphate to form 1-acyl-sn-glycerol 3-phosphate (lysophosphatidic acid or LPA). Third, the enzyme 1-acyl-sn-glycerol-3-phosphate acyltransferase converts LPA into phosphatidic acid (PA or 1,2-diacyl-sn-glycerol 3-phosphate) by esterifying an acyl-group to the sn-2 position of the glycerol backbone. PA is then transferred to the inner mitochondrial membrane to continue cardiolipin synthesis. Fourth, magnesium-dependent phosphatidate cytidylyltransferase catalyzes the conversion of PA into CDP-diacylglycerol. Fifth, CDP-diacylglycerol--glycerol-3-phosphate 3-phosphatidyltransferase synthesizes phosphatidylglycerophosphate (PGP). Sixth, phosphatidylglycerophosphatase and protein-tyrosine phosphatase dephosphorylates PGP to form phosphatidylglycerol (PG). Last, cardiolipin synthase catalyzes the synthesis of cardiolipin by transferring a phosphatidyl group from a second CDP-diacylglycerol to PG. It requires a divalent metal cation cofactor. Newly synthesized cardiolipins undergo remodeling, a process carried out by the enzyme tafazzin. A mutated tafazzin gene disrupts this post-synthetic remodeling and causes Barth syndrome (BTHS), an X-linked human disease (PMID: 16973164). BTHS patients seem to lack acyl specificity and consequently, many potential cardiolipin species can exist (PMID: 16226238).

## Reactions and transport
1. NADH + Dihydroxyacetone phosphate + Hydrogen Ion => NAD + Glycerol 3-phosphate; catalysed by Glycerol-3-phosphate dehydrogenase [NAD(+)], cytoplasmic (GPD1)
2. Anteisotridecanoyl-CoA + Glycerol 3-phosphate => Coenzyme A + LPA(a-13:0/0:0); catalysed by Glycerol-3-phosphate acyltransferase 1, mitochondrial (GPAM)
3. LPA(a-13:0/0:0) + Isoeicosanoyl-CoA => Coenzyme A + PA(a-13:0/i-20:0); catalysed by 1-acyl-sn-glycerol-3-phosphate acyltransferase epsilon (AGPAT5)
4. Cytidine triphosphate + PA(a-13:0/i-20:0) => CDP-DG(a-13:0/i-20:0) + Pyrophosphate; catalysed by Phosphatidate cytidylyltransferase 2 (CDS2); EC 2.7.7.41
5. CDP-DG(a-13:0/i-20:0) + Glycerol 3-phosphate => Cytidine monophosphate + PGP(a-13:0/i-20:0); catalysed by CDP-diacylglycerol--glycerol-3-phosphate 3-phosphatidyltransferase, mitochondrial (PGS1); EC 2.7.8.5
6. Water + PGP(a-13:0/i-20:0) => PG(a-13:0/i-20:0) + Phosphate; catalysed by Phosphatidylglycerophosphatase and protein-tyrosine phosphatase 1 (PTPMT1)
7. PG(a-13:0/i-20:0) + CDP-DG(i-19:0/18:2(9Z,11Z)) => Cytidine monophosphate + CL(a-13:0/i-20:0/i-19:0/18:2(9Z,11Z)); catalysed by Cardiolipin synthase (CRLS1)

## Linked pathways
Glycolysis via Dihydroxyacetone phosphate

## Proteins
Phosphatidate cytidylyltransferase 2 (CDS2, O95674); Cardiolipin synthase (CRLS1, Q9UJA2); CDP-diacylglycerol--glycerol-3-phosphate 3-phosphatidyltransferase, mitochondrial (PGS1, Q32NB8); Glycerol-3-phosphate acyltransferase 1, mitochondrial (GPAM, Q9HCL2); Glycerol-3-phosphate dehydrogenase [NAD(+)], cytoplasmic (GPD1, P21695); Phosphatidylglycerophosphatase and protein-tyrosine phosphatase 1 (PTPMT1, Q8WUK0); 1-acyl-sn-glycerol-3-phosphate acyltransferase epsilon (AGPAT5, Q9NUQ2)

## Metabolites
Anteisotridecanoyl-CoA; CDP-DG(a-13:0/i-20:0); CDP-DG(i-19:0/18:2(9Z,11Z)); CL(a-13:0/i-20:0/i-19:0/18:2(9Z,11Z)); Coenzyme A; Cytidine monophosphate; Cytidine triphosphate; Dihydroxyacetone phosphate; Glycerol 3-phosphate; Hydrogen Ion; Isoeicosanoyl-CoA; LPA(a-13:0/0:0); NAD; NADH; PA(a-13:0/i-20:0); PG(a-13:0/i-20:0); PGP(a-13:0/i-20:0); Phosphate; Pyrophosphate; Water

## References
PMID 16678169, PMID 21173190, PMID 22409430, PMID 18238778, PMID 16460752, PMID 24549054, PMID 7772607, PMID 14702039, PMID 17974005